SRR9222262.asm1 (Gibbons-Lab/2021_microbiome_course_data): Alternate Carbon, Levulinate Metabolism
Organism: an organism or community that the file does not name
7 reactions and 2 genes.
The model file names no subsystems; reactions are grouped by the subsystem or pathway that their identifiers have in BiGG, VMH, KEGG or MetaCyc, so a group may be only a fragment of its pathway.

reaction | equation | compartment | EC | gene rule | PMID
Levulinate CoA ligase | 4 Oxopentanoate + ATP + CoA → 4 Oxopentanoyl CoA + AMP + Diphosphate | cytosol | - | k141_25_34 | -
4 Oxopentanoyl CoA 4 dehydrogenase (NAD) | 4 Oxopentanoyl CoA + H+ + NADH → 4 Hydroxypentanoyl CoA + NAD+ | cytosol | - | k141_30_171 | -
4 Hydroxypentanoyl CoA kinase | 4 Hydroxypentanoyl CoA + ATP → 4 Phosphooxypentanoyl CoA + ADP + H+ | cytosol | - | - | -
4 (Phosphooxy pentanoyl CoA mutase | 4 Phosphooxypentanoyl CoA → 3 Pentenoyl CoA + Phosphate | cytosol | - | - | -
4 (Phosphooxy pentanoyl CoA mutase | 3 Pentenoyl CoA ⇌ 2 Pentenoyl CoA | cytosol | - | - | -
4 (Phosphooxy pentanoyl CoA mutase | 2 Pentenoyl CoA + H2O → 3-Hydroxypentoyl-CoA | cytosol | - | - | -
4 Oxopentanoyl CoA 4 dehydrogenase (NADP) | 4 Oxopentanoyl CoA + H+ + NADPH → 4 Hydroxypentanoyl CoA + NADP+ | cytosol | - | k141_30_171 | -

Genes: k141_30_171, k141_25_34